Fatty acid elongation in Dielma fastidiosa
Subsystem of 1034346.9 (emmamglass/ProbioticsAndWomensHealth), a genome-scale metabolic model of Dielma fastidiosa. It holds 8 reactions and 2 genes.
The model file names no subsystems; reactions are grouped by the subsystem or pathway that their identifiers have in BiGG, VMH, KEGG or MetaCyc, so a group may be only a fragment of its pathway.
Identifiers like spat:A0O21_06465 are KEGG genes, often of other species, which seem to stand in for this genome's matching genes.

reaction | equation | compartment | EC | gene rule | PMID
rxn19980_c: Acetyl-Coa C-Acyltransferase, Putative / 3-Ketoacyl-Coa Thiolase, Putative | Butyryl-CoA + Acetyl-CoA <-> 3-Oxohexanoyl-CoA + CoA | cytosol | 2.3.1.16, 2.3.1.9 | spat:A0O21_06465 | -
rxn34729_c: Enoyl-Coa Hydratase (C8:0) | (S)-Hydroxyoctanoyl-CoA <-> (2E)-Octenoyl-CoA + H2O | cytosol | 4.2.1.17, 4.2.1.74 | dex:HWD60_13890 | -
rxn34728_c: Enoyl-Coa Hydratase (C6:0) | (S)-Hydroxyhexanoyl-CoA <-> (2E)-Hexenoyl-CoA + H2O | cytosol | 4.2.1.-, 4.2.1.17, 4.2.1.74 | dex:HWD60_13890 | -
rxn34732_c: Enoyl-Coa Hydratase (C14:0) | (S)-3-Hydroxytetradecanoyl-CoA <-> (2E)-Tetradecenoyl-CoA + H2O | cytosol | 4.2.1.17, 4.2.1.74 | dex:HWD60_13890 | -
rxn34731_c: Enoyl-Coa Hydratase (C12:0) | (S)-3-Hydroxydodecanoyl-CoA <-> (2E)-Dodecenoyl-CoA + H2O | cytosol | 4.2.1.17, 4.2.1.74 | dex:HWD60_13890 | -
rxn34730_c: Enoyl-Coa Hydratase (C10:0) | (S)-Hydroxydecanoyl-CoA <-> (2E)-Decenoyl-CoA + H2O | cytosol | 4.2.1.17, 4.2.1.74 | dex:HWD60_13890 | -
rxn06216_c: (3S)-3-Hydroxyacyl-CoA hydro-lyase | (S)-3-Hydroxyacyl-CoA <-> trans-2-Enoyl-CoA + H2O | cytosol | 4.2.1.-, 4.2.1.134, 4.2.1.17 | dex:HWD60_13890 | -
rxn34733_c: Enoyl-Coa Hydratase (C16:0) | (S)-3-Hydroxyhexadecanoyl-CoA <-> (2E)-Hexadecenoyl-CoA + H2O | cytosol | 4.2.1.17, 4.2.1.74 | dex:HWD60_13890 | -

Genes: spat:A0O21_06465, dex:HWD60_13890